# Biosynthesis of cofactors - Candidatus Comchoanobacter bicostacola
KEGG pathway gbac01240
Organism: Candidatus Comchoanobacter bicostacola (Prokaryotes > Bacteria > other Gammaproteobacteria > Comchoanobacter)
The steps and any description are KEGG's general ones. This genome's genes are matched to them by orthology.
Class: Pathway map

Lipoic acid biosynthesis, plants and bacteria, octanoyl-ACP => dihydrolipoyl-E2/H (module M00881, complete in this genome)
1) Octanoyl-[acp] => [Lipoyl-carrier protein E2]-N6-octanoyl-L-lysine. Octanoyl-[acp] + Lipoyl-carrier protein E2 <=> [Lipoyl-carrier protein E2]-N6-octanoyl-L-lysine + Acyl-carrier protein (R12427, EC 2.3.1.181). Catalysed by lipoyl(octanoyl) transferase: lipB (MMH89_01405).
2) [Lipoyl-carrier protein E2]-N6-octanoyl-L-lysine => Enzyme N6-(dihydrolipoyl)lysine. [Lipoyl-carrier protein E2]-N6-octanoyl-L-lysine + [Fe-S] cluster scaffold protein carrying a [4Fe-4S]2+ cluster + 2 S-Adenosyl-L-methionine + 2 Reduced [2Fe-2S] ferredoxin + 8 H+ <=> Enzyme N6-(dihydrolipoyl)lysine + [Fe-S] cluster scaffold protein + 2 Hydrogen sulfide + 4 Fe2+ + 2 L-Methionine + 2 5'-Deoxyadenosine + 2 Oxidized [2Fe-2S] ferredoxin (R12423, EC 2.8.1.8). Catalysed by lipoyl synthase: lipA (MMH89_01400).
3) From the substrate of step 1: Octanoyl-[acp] => [Glycine cleavage system H]-N6-octanoyl-L-lysine. Octanoyl-[acp] + Glycine cleavage system H <=> [Glycine cleavage system H]-N6-octanoyl-L-lysine + Acyl-carrier protein (R12428, EC 2.3.1.181). Catalysed by lipoyl(octanoyl) transferase: lipB.
4) [Glycine cleavage system H]-N6-octanoyl-L-lysine => Dihydrolipoylprotein. [Glycine cleavage system H]-N6-octanoyl-L-lysine + [Fe-S] cluster scaffold protein carrying a [4Fe-4S]2+ cluster + 2 S-Adenosyl-L-methionine + 2 Reduced [2Fe-2S] ferredoxin + 8 H+ <=> Dihydrolipoylprotein + [Fe-S] cluster scaffold protein + 2 Hydrogen sulfide + 4 Fe2+ + 2 L-Methionine + 2 5'-Deoxyadenosine + 2 Oxidized [2Fe-2S] ferredoxin (R12424, EC 2.8.1.8). Catalysed by lipoyl synthase: lipA.

Pyrimidine ribonucleotide biosynthesis, UMP => UDP/UTP,CDP/CTP (module M00052, partly present)
1) UMP <=> UDP. ATP + UMP <=> ADP + UDP (R00158, EC 2.7.4.22). Catalysed by uridylate kinase: pyrH (MMH89_00570).
2) UDP <=> UTP. ATP + UDP <=> ADP + UTP (R00156, EC 2.7.4.6). Catalysed by nucleoside-diphosphate kinase: ndk (MMH89_02735).
3) UTP => CTP. Reaction R00571 or R00573. No gene is listed for this step.
4) CTP <=> CDP. ATP + CDP <=> ADP + CTP (R00570, EC 2.7.4.6). Catalysed by nucleoside-diphosphate kinase: ndk.

Adenine ribonucleotide biosynthesis, IMP => ADP,ATP (module M00049, partly present)
1) IMP => N6-(1,2-Dicarboxyethyl)-AMP. Reaction R01135. No gene is listed for this step.
2) N6-(1,2-Dicarboxyethyl)-AMP => AMP. Reaction R01083. No gene is listed for this step.
3) AMP => ADP. ATP + AMP <=> 2 ADP (R00127, EC 2.7.4.3). Catalysed by adenylate kinase: MMH89_00920.
4) ADP => ATP. ATP + NDP <=> ADP + Nucleoside triphosphate (R00331, EC 2.7.4.6). Catalysed by nucleoside-diphosphate kinase: ndk.

Further reactions
L-Glutamate => L-Glutamyl-tRNA(Glu). tRNA(Glu) + L-Glutamate + ATP <=> L-Glutamyl-tRNA(Glu) + Diphosphate + AMP (R05578, EC 6.1.1.17, 6.1.1.24). Catalysed by glutamyl-tRNA synthetase: gltX (MMH89_03205).
2-Polyprenyl-6-hydroxyphenol => 2-Polyprenyl-6-methoxyphenol. 2-Polyprenyl-6-hydroxyphenol + S-Adenosyl-L-methionine <=> 2-Polyprenyl-6-methoxyphenol + S-Adenosyl-L-homocysteine (R08769, EC 2.1.1.222). Catalysed by 2-polyprenyl-6-hydroxyphenyl methylase / 3-demethylubiquinone-9 3-methyltransferase: ubiG (MMH89_03165).
5-Methoxy-2-methyl-3-(all-trans-polyprenyl)benzene-1,4-diol => 3-Demethylubiquinol. 5-Methoxy-2-methyl-3-(all-trans-polyprenyl)benzene-1,4-diol + Reduced acceptor + Oxygen <=> 3-Demethylubiquinol + Acceptor + H2O (R12067, EC 1.14.99.60). Catalysed by 3-demethoxyubiquinol 3-hydroxylase: MMH89_04855.
3-Demethylubiquinol => Ubiquinol. S-Adenosyl-L-methionine + 3-Demethylubiquinol <=> S-Adenosyl-L-homocysteine + Ubiquinol (R12657, EC 2.1.1.64). Catalysed by 2-polyprenyl-6-hydroxyphenyl methylase / 3-demethylubiquinone-9 3-methyltransferase: ubiG.
Dihydrofolate <=> Tetrahydrofolate. Tetrahydrofolate + NAD+ <=> Dihydrofolate + NADH + H+ (R00936, EC 1.5.1.3). Catalysed by dihydrofolate reductase: MMH89_00955.
Dihydrofolate <=> Tetrahydrofolate. Tetrahydrofolate + NADP+ <=> Dihydrofolate + NADPH + H+ (R00939, EC 1.5.1.3). Catalysed by dihydrofolate reductase: MMH89_00955.
Tetrahydrofolate => 5,10-Methylenetetrahydrofolate. 5,10-Methylenetetrahydrofolate + Glycine + H2O <=> Tetrahydrofolate + L-Serine (R00945, EC 2.1.2.1). Catalysed by glycine hydroxymethyltransferase: MMH89_03795.
Phylloquinone => Phylloquinol. Phylloquinone + NADH + H+ <=> Phylloquinol + NAD+ (R03816, EC 1.6.5.2). Catalysed by NAD(P)H dehydrogenase (quinone): MMH89_00555.
Heme => Heme O. Heme + H2O + trans,trans-Farnesyl diphosphate <=> Heme O + Diphosphate (R07411, EC 2.5.1.141). Catalysed by heme o synthase: cyoE (MMH89_04480).
Heme O => Heme A. Heme O + H2O + 2 Acceptor <=> Heme A + 2 Reduced acceptor (R07412, EC 1.17.99.9). Catalysed by heme a synthase: MMH89_04475.
Menaquinone => Menaquinol. Menaquinone + H+ + NADH <=> Menaquinol + NAD+ (R02964, EC 1.6.5.2). Catalysed by NAD(P)H dehydrogenase (quinone): MMH89_00555.
NAD+ => NADP+. ATP + NAD+ <=> ADP + NADP+ (R00104, EC 2.7.1.23). Catalysed by NAD+ kinase: MMH89_04060.
Dihydrofolate <=> Folate. Dihydrofolate + NAD+ <=> Folate + NADH + H+ (R02235, EC 1.5.1.3). Catalysed by dihydrofolate reductase: MMH89_00955.
Folate => Tetrahydrofolate. Tetrahydrofolate + 2 NAD+ <=> Folate + 2 NADH + 2 H+ (R00937, EC 1.5.1.3). Catalysed by dihydrofolate reductase: MMH89_00955.
Folate => Tetrahydrofolate. Tetrahydrofolate + 2 NADP+ <=> Folate + 2 NADPH + 2 H+ (R00940, EC 1.5.1.3). Catalysed by dihydrofolate reductase: MMH89_00955.
Dihydrofolate <=> Folate. Dihydrofolate + NADP+ <=> Folate + NADPH + H+ (R02236, EC 1.5.1.3). Catalysed by dihydrofolate reductase: MMH89_00955.
Enzyme N6-(dihydrolipoyl)lysine <=> Enzyme N6-(lipoyl)lysine. Enzyme N6-(dihydrolipoyl)lysine + NAD+ <=> Enzyme N6-(lipoyl)lysine + NADH + H+ (R07618, EC 1.8.1.4). Catalysed by dihydrolipoyl dehydrogenase: lpdA (MMH89_01140).
L-Methionine => S-Adenosyl-L-methionine. Orthophosphate + Diphosphate + S-Adenosyl-L-methionine <=> ATP + L-Methionine + H2O (R00177, EC 2.5.1.6). Catalysed by S-adenosylmethionine synthetase: metK (MMH89_00365).
7,8-Dihydrobiopterin => Tetrahydrobiopterin. Tetrahydrobiopterin + NADP+ <=> 7,8-Dihydrobiopterin + NADPH + H+ (R11765, EC 1.5.1.3). Catalysed by dihydrofolate reductase: MMH89_00955.

Modules complete in this genome
Lipoic acid biosynthesis, plants and bacteria, octanoyl-ACP => dihydrolipoyl-E2/H (M00881)
